Escherichia coli str. K-12 substr. MG1655 (flamholz/carboxecoli): Pyruvate Metabolism
Organism: Escherichia coli str. K-12 substr. MG1655
6 reactions and 17 genes.

1. Acetate kinase (ACKr), EC 2.7.2.1, 2.7.2.15
   Acetate + ATP ⇌ Acetyl phosphate + ADP  (cytosol)
   Genes: ackA or tdcD or purT

2. Phosphotransacetylase (PTAr), EC 2.3.1.8
   Acetyl-CoA + Phosphate ⇌ Acetyl phosphate + Coenzyme A  (cytosol)
   Genes: pta or eutD

3. Alcohol dehydrogenase (ethanol) (ALCD2x), EC 1.1.1.1, 1.1.1.71
   Ethanol + Nicotinamide adenine dinucleotide ⇌ Acetaldehyde + H+ + Nicotinamide adenine dinucleotide - reduced  (cytosol)
   Genes: adhP or frmA or adhE

4. Acetaldehyde dehydrogenase (acetylating) (ACALD), EC 1.2.1.10
   Acetaldehyde + Coenzyme A + Nicotinamide adenine dinucleotide ⇌ Acetyl-CoA + H+ + Nicotinamide adenine dinucleotide - reduced  (cytosol)
   Genes: mhpF or adhE

5. D-lactate dehydrogenase (LDH_D), EC 1.1.1.28
   D-Lactate + Nicotinamide adenine dinucleotide ⇌ H+ + Nicotinamide adenine dinucleotide - reduced + Pyruvate  (cytosol)
   Genes: dld or ldhA

6. Pyruvate formate lyase (PFL), EC 2.3.1.54
   Coenzyme A + Pyruvate → Acetyl-CoA + Formate  (cytosol)
   Genes: (pflA and tdcE) or (pflB and pflA and grcA) or (pflA and pflB) or (pflD and pflC)